reductive glycine pathway of autotrophic CO2 fixation in an organism or community that the file does not name
Subsystem of NM10 (wtscott31/megasphaera-mjr8396c-gem), a genome-scale metabolic model of an organism or community that the file does not name. It holds 7 reactions and 6 genes.

reaction | equation | compartment | EC | gene rule | PMID
ATP:acetate phosphotransferase | ATP + Acetate ⇌ ADP + Acetylphosphate | cytosol | 2.7.2.1 | APHY01000035_1_39 | -
Formate:tetrahydrofolate ligase (ADP-forming) | ATP + Formate + Tetrahydrofolate → ADP + Phosphate + 10-Formyltetrahydrofolate | cytosol | 6.3.4.3 | APHY01000043_1_2 | -
5,10-Methenyltetrahydrofolate 5-hydrolase(decyclizing) | H2O + 5-10-Methenyltetrahydrofolate ⇌ H+ + 10-Formyltetrahydrofolate | cytosol | 3.5.4.9 | APHY01000020_1_5 | -
glycine synthase | NAD + Glycine + Tetrahydrofolate → CO2 + NH3 + NADH + 5-10-Methylenetetrahydrofolate | cytosol | 1.8.1.4 | - | -
5,10-methylenetetrahydrofolate:NADP+ oxidoreductase | NADP + 5-10-Methylenetetrahydrofolate ⇌ NADPH + 5-10-Methenyltetrahydrofolate | cytosol | 1.5.1.5 | APHY01000020_1_5 | -
ATP:propanoate phosphotransferase | ATP + Propionate ⇌ ADP + Propionyl phosphate | cytosol | 2.7.2.15, 2.7.2.1 | APHY01000035_1_39 | -
pyruvate ferredoxin oxidoreductase | CO2 + H+ + Acetyl-CoA + 2 Reducedferredoxin ⇌ Pyruvate + CoA + 2 Oxidizedferredoxin | cytosol | 1.2.7.1 | APHY01000020_1_7 or APHY01000035_1_35 or APHY01000073_1_2 | -